# Metabolic pathways - Fopius arisanus (part 8 of 9)
KEGG pathway fas01100
Organism: Fopius arisanus (Eukaryotes > Animals > Insects > Hymenoptera)
Genes are placed on KEGG's reference pathway by orthology. The organism may not use every step.

Further reactions:
L-Normetanephrine <=> 3-Methoxy-4-hydroxyphenylglycolaldehyde. L-Normetanephrine + H2O + Oxygen <=> 3-Methoxy-4-hydroxyphenylglycolaldehyde + Ammonia + Hydrogen peroxide (R04893, EC 1.4.3.4). Catalysed by monoamine oxidase: shps.
L-Glutamate 5-semialdehyde <=> L-Glutamate. L-Glutamate 5-semialdehyde + NAD+ + H2O <=> L-Glutamate + NADH + H+ (R00245, EC 1.2.1.88). Catalysed by 1-pyrroline-5-carboxylate dehydrogenase: P5CDh1.
3'-Phosphoadenylyl sulfate <=> Adenylyl sulfate. 3'-Phosphoadenylyl sulfate + H2O <=> Adenylyl sulfate + Orthophosphate (R00508, EC 3.1.3.7). Catalysed by 3'(2'), 5'-bisphosphate nucleotidase: 105268234; Golgi-resident PAP phosphatase: 105266541.
D-Galactose <=> Galactitol. D-Galactose + NADH + H+ <=> Galactitol + NAD+ (R01093, EC 1.1.1.21). Catalysed by aldehyde reductase: 105269161, 105273356, 105273358, 105273359.
D-Galactose <=> Galactitol. D-Galactose + NADPH + H+ <=> Galactitol + NADP+ (R01095, EC 1.1.1.21). Catalysed by aldehyde reductase: 105269161, 105273356, 105273358, 105273359.
Lactose <=> alpha-D-Glucose + D-Galactose. Lactose + H2O <=> alpha-D-Glucose + D-Galactose (R01678, EC 3.2.1.23). Catalysed by beta-galactosidase: Ect3.
1-Alkyl-2-acylglycerol <=> 1-Alkyl-2-acylglycerophosphoethanolamine. CDP-ethanolamine + 1-Alkyl-2-acylglycerol <=> CMP + 1-Alkyl-2-acylglycerophosphoethanolamine (R06364, EC 2.7.8.1). Catalysed by ethanolaminephosphotransferase: 105274212; choline/ethanolamine phosphotransferase: bbc.
sn-Glycerol 3-phosphate <=> Glycerone phosphate. sn-Glycerol 3-phosphate + NAD+ <=> Glycerone phosphate + NADH + H+ (R00842, EC 1.1.1.8). Catalysed by glycerol-3-phosphate dehydrogenase (NAD+): Gpdh1 (105267205), 105267209.
sn-Glycerol 3-phosphate <=> Glycerol. ATP + Glycerol <=> ADP + sn-Glycerol 3-phosphate (R00847, EC 2.7.1.30). Catalysed by glycerol kinase: Gk1 (105263041), mri (105264288), 105268935, 105269710.
sn-Glycerol 3-phosphate <=> Glycerone phosphate. sn-Glycerol 3-phosphate + FAD <=> Glycerone phosphate + FADH2 (R00848, EC 1.1.5.3). Catalysed by glycerol-3-phosphate dehydrogenase: Gpo1 (105270649).
Acylglycerone phosphate <=> O-Alkylglycerone phosphate. Acylglycerone phosphate + Long-chain alcohol <=> O-Alkylglycerone phosphate + Long-chain acid anion (R04311, EC 2.5.1.26). Catalysed by alkyldihydroxyacetonephosphate synthase: Agps (105273201).
1-Alkyl-2-acetyl-sn-glycerol <=> 2-Acetyl-1-alkyl-sn-glycero-3-phosphocholine. CDP-choline + 1-Alkyl-2-acetyl-sn-glycerol <=> CMP + 2-Acetyl-1-alkyl-sn-glycero-3-phosphocholine (R04321, EC 2.7.8.2). Catalysed by choline/ethanolamine phosphotransferase: bbc.
2-Acetyl-1-alkyl-sn-glycero-3-phosphocholine <=> 1-Organyl-2-lyso-sn-glycero-3-phosphocholine. Acetyl-CoA + 1-Organyl-2-lyso-sn-glycero-3-phosphocholine <=> CoA + 2-Acetyl-1-alkyl-sn-glycero-3-phosphocholine (R03437, EC 2.3.1.67). Catalysed by lysophosphatidylcholine acyltransferase / lyso-PAF acetyltransferase: LPCAT (105265460).
1-Organyl-2-lyso-sn-glycero-3-phosphocholine <=> 1-Radyl-2-acyl-sn-glycero-3-phosphocholine. Acyl-CoA + 1-Organyl-2-lyso-sn-glycero-3-phosphocholine <=> CoA + 1-Radyl-2-acyl-sn-glycero-3-phosphocholine (R03438, EC 2.3.1.23). Catalysed by lysophosphatidylcholine acyltransferase / lyso-PAF acetyltransferase: LPCAT.
1-Organyl-2-lyso-sn-glycero-3-phosphocholine <=> 1-Radyl-2-acyl-sn-glycero-3-phosphocholine. 1-Radyl-2-acyl-sn-glycero-3-phosphocholine + H2O <=> 1-Organyl-2-lyso-sn-glycero-3-phosphocholine + Carboxylate (R07387, EC 3.1.1.4). Catalysed by secretory phospholipase A2: 105263031, 105263978, GXIVsPLA2, 105269184; calcium-independent phospholipase A2: iPLA2-VIA.
2-Acetyl-1-alkyl-sn-glycero-3-phosphocholine <=> 1-Organyl-2-lyso-sn-glycero-3-phosphocholine. 2-Acetyl-1-alkyl-sn-glycero-3-phosphocholine + H2O <=> 1-Organyl-2-lyso-sn-glycero-3-phosphocholine + Acetate (R04452, EC 3.1.1.47). Catalysed by platelet-activating factor acetylhydrolase IB subunit alpha: Lis-1 (105268409).
1,2-Diacyl-sn-glycerol <=> Phosphatidate. ATP + 1,2-Diacyl-sn-glycerol <=> ADP + Phosphatidate (R02240, EC 2.7.1.107). Catalysed by diacylglycerol kinase (ATP): Dgkepsilon (105267751), Dgk (105269573), 105269599, 105270157, rdgA (105271444).
N-Acetyl-D-glucosamine 6-phosphate <=> D-Glucosamine 6-phosphate. N-Acetyl-D-glucosamine 6-phosphate + H2O <=> D-Glucosamine 6-phosphate + Acetate (R02059, EC 3.5.1.25). Catalysed by N-acetylglucosamine-6-phosphate deacetylase: 105263517.
cis-4-Hydroxy-D-proline <=> 1-Pyrroline-4-hydroxy-2-carboxylate. cis-4-Hydroxy-D-proline + Oxygen <=> 1-Pyrroline-4-hydroxy-2-carboxylate + Hydrogen peroxide (R04221, EC 1.4.3.3). Catalysed by D-amino-acid oxidase: Daao2.
3-(Methylthio)propanoate <=> 1,2-Dihydroxy-5-(methylthio)pent-1-en-3-one. 1,2-Dihydroxy-5-(methylthio)pent-1-en-3-one + Oxygen <=> 3-(Methylthio)propanoate + Formate + CO (R07363, EC 1.13.11.53). Catalysed by 1,2-dihydroxy-3-keto-5-methylthiopentene dioxygenase: Adi1.
Phytic acid <=> 1-Diphosinositol pentakisphosphate. ATP + Phytic acid <=> ADP + 1-Diphosinositol pentakisphosphate (R05799, EC 2.7.4.24). Catalysed by inositol-hexakisphosphate/diphosphoinositol-pentakisphosphate 1-kinase: l(1)G0196 (105265729).
1-Diphosinositol pentakisphosphate <=> 1D-myo-Inositol 1,5-bis(diphosphate) 2,3,4,6-tetrakisphosphate. ATP + 1-Diphosinositol pentakisphosphate <=> ADP + 1D-myo-Inositol 1,5-bis(diphosphate) 2,3,4,6-tetrakisphosphate (R10548, EC 2.7.4.21). Catalysed by inositol-hexakisphosphate 5-kinase: Ip6k (105269017).
Phytic acid <=> 5-PP-InsP5. ATP + Phytic acid <=> ADP + 5-PP-InsP5 (R09087, EC 2.7.4.21). Catalysed by inositol-hexakisphosphate 5-kinase: Ip6k.
5-PP-InsP5 <=> 1D-myo-Inositol 1,5-bis(diphosphate) 2,3,4,6-tetrakisphosphate. ATP + 5-PP-InsP5 <=> ADP + 1D-myo-Inositol 1,5-bis(diphosphate) 2,3,4,6-tetrakisphosphate (R08964, EC 2.7.4.24). Catalysed by inositol-hexakisphosphate/diphosphoinositol-pentakisphosphate 1-kinase: l(1)G0196.
1-Acylglycerol <=> 1-Acyl-sn-glycerol 3-phosphate. ATP + 1-Acylglycerol <=> ADP + 1-Acyl-sn-glycerol 3-phosphate (R02757, EC 2.7.1.94). Catalysed by acylglycerol kinase: Mulk (105264937).
1-Acylglycerol <=> 1,2-Diacyl-sn-glycerol. Acyl-CoA + 1-Acylglycerol <=> CoA + 1,2-Diacyl-sn-glycerol (R03755, EC 2.3.1.22). Catalysed by 2-acylglycerol O-acyltransferase 2: 105271757.
1-Acylglycerol <=> 1,2-Diacyl-sn-glycerol. 2,3-Dehydroacyl-CoA + 1-Acylglycerol <=> CoA + 1,2-Diacyl-sn-glycerol (R03756, EC 2.3.1.22). Catalysed by 2-acylglycerol O-acyltransferase 2: 105271757.
Globotriaosylceramide <=> Globoside. H2O + Globoside <=> N-Acetyl-D-galactosamine + Globotriaosylceramide (R05963, EC 3.2.1.52). Catalysed by hexosaminidase: Hexo1, 105271839, Hexo2.
Globoside <=> IV4-alpha-Gal-Gb4Cer. UDP-D-galactose + Globoside <=> UDP + IV4-alpha-Gal-Gb4Cer (R11376, EC 2.4.1.228). Catalysed by lactosylceramide 4-alpha-galactosyltransferase: 105265524.
NORint <=> NOR2 antigen. UDP-D-galactose + NORint <=> UDP + NOR2 antigen (R11377, EC 2.4.1.228). Catalysed by lactosylceramide 4-alpha-galactosyltransferase: 105265524.
GM2 <=> GM1. GM1 + H2O <=> GM2 + D-Galactose (R06010, EC 3.2.1.23). Catalysed by beta-galactosidase: Ect3.
GM3 <=> GM2. GM2 + H2O <=> GM3 + N-Acetyl-D-galactosamine (R06004, EC 3.2.1.52). Catalysed by hexosaminidase: Hexo1, 105271839, Hexo2.
Phosphatidylethanolamine <=> Phosphatidate. Phosphatidylethanolamine + H2O <=> Ethanolamine + Phosphatidate (R02051, EC 3.1.4.4). Catalysed by phospholipase D1/2: Pld; phospholipase D3/4: 105274170.
CDP-diacylglycerol <=> Phosphatidylglycerophosphate. CDP-diacylglycerol + sn-Glycerol 3-phosphate <=> CMP + Phosphatidylglycerophosphate (R01801, EC 2.7.8.5). Catalysed by CDP-diacylglycerol---glycerol-3-phosphate 3-phosphatidyltransferase: PGS1 (105263773).
CDP-diacylglycerol + Phosphatidylglycerol <=> Cardiolipin. Phosphatidylglycerol + CDP-diacylglycerol <=> Cardiolipin + CMP (R02030, EC 2.7.8.41). Catalysed by cardiolipin synthase (CMP-forming): CLS (105268565).
D-Glucose 6-phosphate <=> D-Glucose. ATP + D-Glucose <=> ADP + D-Glucose 6-phosphate (R00299, EC 2.7.1.1). Catalysed by hexokinase: Hex-A.
D-Glucose 6-phosphate <=> D-Fructose 6-phosphate (R00771, EC 5.3.1.9). Catalysed by glucose-6-phosphate isomerase: Pgi.
D-Glucose 6-phosphate <=> 1D-myo-Inositol 3-phosphate (R07324, EC 5.5.1.4). Catalysed by myo-inositol-1-phosphate synthase: Inos (105270885).
D-Ornithine <=> 5-Amino-2-oxopentanoic acid. D-Ornithine + H2O + Oxygen <=> 5-Amino-2-oxopentanoic acid + Ammonia + Hydrogen peroxide (R02457, EC 1.4.3.3). Catalysed by D-amino-acid oxidase: Daao2.
Lactosylceramide <=> Glucosylceramide. Lactosylceramide + H2O <=> Glucosylceramide + D-Galactose (R03355, EC 3.2.1.23). Catalysed by beta-galactosidase: Ect3.
Lactosylceramide sulfate <=> Gangliotriaosylceramide-II3 sulfate. Gangliotriaosylceramide-II3 sulfate + H2O <=> Lactosylceramide sulfate + N-Acetyl-D-galactosamine (R12963, EC 3.2.1.52). Catalysed by hexosaminidase: Hexo1, 105271839, Hexo2.
Glutathione <=> Cys-Gly. Glutathione + H2O <=> Cys-Gly + L-Glutamate (R00494, EC 3.4.19.13). Catalysed by gamma-glutamyltranspeptidase / glutathione hydrolase / leukotriene-C4 hydrolase: 105271906, 105272256.
Cys-Gly <=> Glycine + L-Cysteine. Cys-Gly + H2O <=> L-Cysteine + Glycine (R00899, EC 3.4.11.1, 3.4.11.2). Catalysed by leucyl aminopeptidase: Dip-B (105273537); aminopeptidase N: 105266594, 105267181, superdeath (105267184), 105267285.
Glutathione <=> (5-L-Glutamyl)-L-amino acid. Glutathione + L-Amino acid <=> Cys-Gly + (5-L-Glutamyl)-L-amino acid (R01262, EC 2.3.2.2). Catalysed by gamma-glutamyltranspeptidase / glutathione hydrolase / leukotriene-C4 hydrolase: 105271906, 105272256.
(5-L-Glutamyl)-L-amino acid <=> 5-Oxoproline. (5-L-Glutamyl)-L-amino acid <=> 5-Oxoproline + L-Amino acid (R03749, EC 4.3.2.9). Catalysed by gamma-glutamylcyclotransferase: 105267695.
Glutathione <=> R-S-Glutathione. RX + Glutathione <=> Halide + R-S-Glutathione (R03522, EC 2.5.1.18). Catalysed by glutathione S-transferase: 105263008, 105265929, 105265981, 105267103, 105267449, Mgstl (105267597), 105273672, 105273999; prostaglandin-H2 D-isomerase / glutathione transferase: GstS4 (105266713), 105268179, GstS1 (105270610), 105270612.
R-S-Glutathione <=> R-S-Cysteinylglycine. R-S-Glutathione + H2O <=> R-S-Cysteinylglycine + L-Glutamate (R03916, EC 2.3.2.2). Catalysed by gamma-glutamyltranspeptidase / glutathione hydrolase / leukotriene-C4 hydrolase: 105271906, 105272256.
R-S-Cysteinylglycine <=> S-Substituted L-cysteine. R-S-Cysteinylglycine + H2O <=> S-Substituted L-cysteine + Glycine (R04951, EC 3.4.11.1, 3.4.11.2). Catalysed by leucyl aminopeptidase: Dip-B; aminopeptidase N: 105266594, 105267181, superdeath, 105267285.
Glutathione <=> 5-Oxoproline + Cys-Gly. Glutathione <=> Cys-Gly + 5-Oxoproline (R11861, EC 4.3.2.7). Catalysed by glutathione-specific gamma-glutamylcyclotransferase: 105265369, 105270363.
Glutathione disulfide <=> Glutathione. Insulin + 2 Glutathione <=> Reduced insulin + Glutathione disulfide (R02824, EC 1.8.4.2). Catalysed by protein-disulfide reductase (glutathione): 105273175.
Glutathione disulfide <=> Glutathione. Lipid hydroperoxide + 2 Glutathione <=> Lipid + Glutathione disulfide + 2 H2O (R03167, EC 1.11.1.12). Catalysed by phospholipid-hydroperoxide glutathione peroxidase: 105269323.
Glutathione disulfide <=> Glutathione. Protein dithiol + Glutathione disulfide <=> Protein disulfide + 2 Glutathione (R03915, EC 1.8.4.2). Catalysed by protein-disulfide reductase (glutathione): 105273175.
Glutathione disulfide <=> Glutathione. 2 Glutathione + ROOH <=> Glutathione disulfide + H2O + ROH (R12578, EC 1.11.1.27). Catalysed by peroxiredoxin 6: Prx6a.
Lc4Cer <=> IV2Fuc-Lc4Cer. GDP-L-fucose + Lc4Cer <=> GDP + IV2Fuc-Lc4Cer (R06156, EC 2.4.1.69). Catalysed by galactoside 2-L-fucosyltransferase 1/2: 105263616.
(Gal)3 (Glc)1 (GlcNAc)1 (Cer)1 <=> Type IB glycolipid. GDP-L-fucose + G00038 <=> GDP + Type IB glycolipid (R06170, EC 2.4.1.69). Catalysed by galactoside 2-L-fucosyltransferase 1/2: 105263616.
IV3Gala-nLc4-Cer <=> Type II B antigen. GDP-L-fucose + IV3Gala-nLc4-Cer <=> GDP + Type II B antigen (R06027, EC 2.4.1.-). Catalysed by galactoside 2-L-fucosyltransferase 1/2: 105263616.
Paragloboside <=> IV2Fuc-nLc4Cer. GDP-L-fucose + Paragloboside <=> GDP + IV2Fuc-nLc4Cer (R06024, EC 2.4.1.69). Catalysed by galactoside 2-L-fucosyltransferase 1/2: 105263616.
Paragloboside <=> IV4Gala-nLc4-Cer. UDP-D-galactose + Paragloboside <=> UDP + IV4Gala-nLc4-Cer (R11375, EC 2.4.1.228). Catalysed by lactosylceramide 4-alpha-galactosyltransferase: 105265524.
Dolichyl diphosphate <=> Dolichyl phosphate. Dolichyl diphosphate + H2O <=> Dolichyl phosphate + Orthophosphate (R01004, EC 3.6.1.43). Catalysed by dolichyldiphosphatase: 105265650.
Pyridoxal <=> Pyridoxal phosphate. Pyridoxal phosphate + H2O <=> Pyridoxal + Orthophosphate (R00173, EC 3.1.3.74). Catalysed by pyridoxal phosphate phosphatase PHOSPHO2: 105269716.
P1,P3-Bis(5'-adenosyl) triphosphate <=> ADP. P1,P3-Bis(5'-adenosyl) triphosphate + H2O <=> ADP + AMP (R00187, EC 3.6.1.29). Catalysed by ectonucleotide pyrophosphatase/phosphodiesterase family member 4: 105266476.
L-Asparagine <=> L-Aspartate. L-Asparagine + H2O <=> L-Aspartate + Ammonia (R00485, EC 3.5.1.1). Catalysed by L-asparaginase / beta-aspartyl-peptidase: 105266576.
L-Asparagine <=> L-Aspartate. ATP + L-Aspartate + L-Glutamine + H2O <=> AMP + Diphosphate + L-Asparagine + L-Glutamate (R00578, EC 6.3.5.4). Catalysed by asparagine synthase (glutamine-hydrolysing): AsnS (105268105).
IDP <=> IMP. IDP + H2O <=> IMP + Orthophosphate (R00961, EC 3.6.1.6). Catalysed by ectonucleoside triphosphate diphosphohydrolase 5/6: NTPase; soluble calcium-activated nucleotidase 1: 105263795.
ITP <=> IMP. ITP + H2O <=> IMP + Diphosphate (R00720, EC 3.6.1.66). Catalysed by XTP/dITP diphosphohydrolase: 105269496.
ITP <=> IDP. ATP + IDP <=> ADP + ITP (R00722, EC 2.7.4.6). Catalysed by nucleoside-diphosphate kinase: nmdyn-D7, 105273394, awd.
Ethanol <=> Acetaldehyde. Ethanol + NADP+ <=> Acetaldehyde + NADPH + H+ (R00746, EC 1.1.1.2). Catalysed by alcohol dehydrogenase (NADP+): 105270703, 105272173.
Ethanol <=> Acetaldehyde. Ethanol + NAD+ <=> Acetaldehyde + NADH + H+ (R00754, EC 1.1.1.1). Catalysed by S-(hydroxymethyl)glutathione dehydrogenase / alcohol dehydrogenase: Fdh.
D-Sorbitol <=> D-Fructose. D-Sorbitol + NAD+ <=> D-Fructose + NADH + H+ (R00875, EC 1.1.1.14). Catalysed by L-iditol 2-dehydrogenase: 105266457.
P1,P4-Bis(5'-uridyl) tetraphosphate <=> UTP. P1,P4-Bis(5'-uridyl) tetraphosphate + H2O <=> UTP + UMP (R00969, EC 3.6.1.17). Catalysed by bis(5'-nucleosidyl)-tetraphosphatase: Apf.
Dolichyl phosphate D-mannose <=> GDP-mannose + Dolichyl phosphate. GDP-mannose + Dolichyl phosphate <=> GDP + Dolichyl phosphate D-mannose (R01009, EC 2.4.1.83). Catalysed by dolichol-phosphate mannosyltransferase: Dpm1 (105267732); dolichol-phosphate mannosyltransferase subunit 3: Dpm3 (105266414).
D-Ribose <=> D-Ribose 5-phosphate. ATP + D-Ribose <=> ADP + D-Ribose 5-phosphate (R01051, EC 2.7.1.15). Catalysed by ribokinase: 105270676.
ADP-ribose <=> D-Ribose 5-phosphate. ADP-ribose + H2O <=> AMP + D-Ribose 5-phosphate (R01054, EC 3.6.1.13). Catalysed by ADP-ribose diphosphatase: 105268863.
Histamine <=> L-Histidine. L-Histidine <=> Histamine + CO2 (R01167, EC 4.1.1.22). Catalysed by histidine decarboxylase: Hdc (105269473).
P1,P4-Bis(5'-guanosyl) tetraphosphate <=> GTP. P1,P4-Bis(5'-guanosyl) tetraphosphate + H2O <=> GTP + GMP (R01232, EC 3.6.1.17). Catalysed by bis(5'-nucleosidyl)-tetraphosphatase: Apf.
2-Oxosuccinamate <=> Oxaloacetate. 2-Oxosuccinamate + H2O <=> Oxaloacetate + Ammonia (R00348, EC 3.5.1.3). Catalysed by omega-amidase: 105270857.
Acyl-[acyl-carrier protein] <=> trans-2,3-Dehydroacyl-[acyl-carrier protein]. Acyl-[acyl-carrier protein] + NADP+ <=> trans-2,3-Dehydroacyl-[acyl-carrier protein] + NADPH + H+ (R01404, EC 1.3.1.-). Catalysed by fatty acid synthase, animal type: 105267945, FASN1, FASN3, 105272766; mitochondrial enoyl-[acyl-carrier protein] reductase / trans-2-enoyl-CoA reductase: 105263151, 105273006.
D-Xylose <=> D-Xylonolactone. D-Xylose + NADP+ <=> D-Xylonolactone + NADPH + H+ (R01430, EC 1.1.1.179). Catalysed by dihydrodiol dehydrogenase / D-xylose 1-dehydrogenase (NADP): 105266916.
D-Xylose <=> Xylitol. Xylitol + NADP+ <=> D-Xylose + NADPH + H+ (R01431, EC 1.1.1.21). Catalysed by aldehyde reductase: 105269161, 105273356, 105273358, 105273359.
Cob(I)alamin <=> Cobamide coenzyme. ATP + Cob(I)alamin <=> Triphosphate + Cobamide coenzyme (R01492, EC 2.5.1.17). Catalysed by cob(I)alamin adenosyltransferase: 105263003.
Deoxycytidine <=> dCMP. dCMP + H2O <=> Deoxycytidine + Orthophosphate (R01664, EC 3.1.3.5, 3.1.3.89). Catalysed by 5'-nucleotidase: Nt5b; 5'-deoxynucleotidase: 105264186; 5'-nucleotidase: 105263153.
Deoxycytidine <=> dCMP. ATP + Deoxycytidine <=> ADP + dCMP (R01666, EC 2.7.1.145). Catalysed by deoxynucleoside kinase: dnk.
Pyridoxal <=> Pyridoxamine. Pyridoxamine + H2O + Oxygen <=> Pyridoxal + Ammonia + Hydrogen peroxide (R01710, EC 1.4.3.5). Catalysed by pyridoxamine 5'-phosphate oxidase: 105265200, 105270375.
Pyridoxal <=> Pyridoxine. Pyridoxine + Oxygen <=> Pyridoxal + Hydrogen peroxide (R01711, EC 1.4.3.5). Catalysed by pyridoxamine 5'-phosphate oxidase: 105265200, 105270375.
(R)-S-Lactoylglutathione <=> (R)-Lactate. (R)-S-Lactoylglutathione + H2O <=> Glutathione + (R)-Lactate (R01736, EC 3.1.2.6). Catalysed by hydroxyacylglutathione hydrolase: tzn (105265528).
D-Sorbitol <=> alpha-D-Glucose. D-Sorbitol + NADP+ <=> alpha-D-Glucose + NADPH + H+ (R01787, EC 1.1.1.21). Catalysed by aldehyde reductase: 105269161, 105273356, 105273358, 105273359.
Sedoheptulose <=> Sedoheptulose 7-phosphate. ATP + Sedoheptulose <=> ADP + Sedoheptulose 7-phosphate (R01844, EC 2.7.1.14). Catalysed by sedoheptulokinase: 105268461.
D-Glucosamine <=> D-Glucosamine 6-phosphate. ATP + D-Glucosamine <=> ADP + D-Glucosamine 6-phosphate (R01961, EC 2.7.1.1). Catalysed by hexokinase: Hex-A.
Imidazole-4-acetaldehyde <=> Imidazole-4-acetate. Imidazole-4-acetaldehyde + NAD+ + H2O <=> Imidazole-4-acetate + NADH + H+ (R04065, EC 1.2.1.3). Catalysed by aldehyde dehydrogenase (NAD+): 105266406, 105267149, Aldh; aldehyde dehydrogenase family 7 member A1: Aldh7A1.
N-Methylhistamine <=> Methylimidazole acetaldehyde. N-Methylhistamine + H2O + Oxygen <=> Methylimidazole acetaldehyde + Ammonia + Hydrogen peroxide (R04674, EC 1.4.3.4). Catalysed by monoamine oxidase: shps.
Methylimidazole acetaldehyde <=> Methylimidazoleacetic acid. Methylimidazole acetaldehyde + NAD+ + H2O <=> Methylimidazoleacetic acid + NADH + H+ (R04996, EC 1.2.1.5). Catalysed by aldehyde dehydrogenase (NAD(P)+): Aldh-III.
5alpha-Pregnane-3,20-dione <=> Progesterone. 5alpha-Pregnane-3,20-dione + NADP+ <=> Progesterone + NADPH + H+ (R02208, EC 1.3.1.22). Catalysed by 3-oxo-5-alpha-steroid 4-dehydrogenase 3 / polyprenol reductase: 105267066.
Arachidonate <=> Phosphatidylcholine. Phosphatidylcholine + H2O <=> 1-Acyl-sn-glycero-3-phosphocholine + Arachidonate (R01317, EC 3.1.1.4). Catalysed by secretory phospholipase A2: 105263031, 105263978, GXIVsPLA2, 105269184; calcium-independent phospholipase A2: iPLA2-VIA.
Prostaglandin D2 <=> Prostaglandin H2. Prostaglandin H2 <=> Prostaglandin D2 (R02266, EC 5.3.99.2). Catalysed by prostaglandin-H2 D-isomerase / glutathione transferase: GstS4, 105268179, GstS1, 105270612.
Nicotinamide-beta-riboside <=> Nicotinamide. Nicotinamide-beta-riboside + Orthophosphate <=> Nicotinamide + alpha-D-Ribose 1-phosphate (R02294, EC 2.4.2.1). Catalysed by purine-nucleoside phosphorylase: 105270393.
Nicotinamide-beta-riboside <=> Nicotinamide D-ribonucleotide. Nicotinamide D-ribonucleotide + H2O <=> Nicotinamide-beta-riboside + Orthophosphate (R02323, EC 3.1.3.5). Catalysed by 5'-nucleotidase: Nt5b; 5'-nucleotidase: 105263153.
Nicotinamide-beta-riboside <=> Nicotinamide D-ribonucleotide. ATP + Nicotinamide-beta-riboside <=> ADP + Nicotinamide D-ribonucleotide (R02324, EC 2.7.1.22). Catalysed by nicotinamide/nicotinate riboside kinase: Nrk1.
Bilirubin <=> Bilirubin beta-diglucuronide. 2 UDP-glucuronate + Bilirubin <=> 2 UDP + Bilirubin beta-diglucuronide (R02389, EC 2.4.1.17). Catalysed by glucuronosyltransferase: 105262832, 105263035, 105263036, 105263037, 105263958, 105265614, 105266547, 105270476, 105273853.
Bilirubin <=> Biliverdin. Bilirubin + NAD+ <=> Biliverdin + NADH + H+ (R02391, EC 1.3.1.24). Catalysed by biliverdin reductase / flavin reductase: 105271813.
Bilirubin <=> Biliverdin. Bilirubin + NADP+ <=> Biliverdin + NADPH + H+ (R02393, EC 1.3.1.24). Catalysed by biliverdin reductase / flavin reductase: 105271813.
Cysteamine <=> Hypotaurine. Cysteamine + Oxygen <=> Hypotaurine (R02467, EC 1.13.11.19). Catalysed by cysteamine dioxygenase: 105272185.
Deoxycytidine <=> Deoxyuridine. Deoxycytidine + H2O <=> Deoxyuridine + Ammonia (R02485, EC 3.5.4.5). Catalysed by cytidine deaminase: 105264975.
Deoxyuridine <=> dUMP. ATP + Deoxyuridine <=> ADP + dUMP (R02099, EC 2.7.1.145). Catalysed by deoxynucleoside kinase: dnk.
Deoxyuridine <=> dUMP. dUMP + H2O <=> Deoxyuridine + Orthophosphate (R02102, EC 3.1.3.5, 3.1.3.89). Catalysed by 5'-nucleotidase: Nt5b; 5'-deoxynucleotidase: 105264186; 5'-nucleotidase: 105263153.
Deoxyuridine <=> Uracil. Deoxyuridine + Orthophosphate <=> Uracil + 2-Deoxy-D-ribose 1-phosphate (R02484, EC 2.4.2.3, 2.4.2.1). Catalysed by uridine phosphorylase: 105272492; purine-nucleoside phosphorylase: 105270393.
Cinnamoyl-CoA <=> trans-Cinnamate. ATP + trans-Cinnamate + CoA <=> AMP + Diphosphate + Cinnamoyl-CoA (R02255, EC 6.2.1.12). Catalysed by 4-coumarate--CoA ligase: 105263393, 105269482, 105273442.
(R)-S-Lactoylglutathione <=> Methylglyoxal. (R)-S-Lactoylglutathione <=> Glutathione + Methylglyoxal (R02530, EC 4.4.1.5). Catalysed by lactoylglutathione lyase: Glo1 (105273610).
Prostaglandin E2 <=> Prostaglandin H2. Prostaglandin H2 <=> Prostaglandin E2 (R02265, EC 5.3.99.3). Catalysed by microsomal prostaglandin-E synthase 2: Su(P) (105273324); cytosolic prostaglandin-E synthase: p23 (105265776).
N-Trimethyl-2-aminoethylphosphonate <=> CMP-N-trimethyl-2-aminoethylphosphonate. CTP + N-Trimethyl-2-aminoethylphosphonate <=> Diphosphate + CMP-N-trimethyl-2-aminoethylphosphonate (R02590, EC 2.7.7.15). Catalysed by choline-phosphate cytidylyltransferase: 105267292.
CMP-N-trimethyl-2-aminoethylphosphonate <=> Diacylglyceryl-N-trimethyl-2-aminoethylphosphonate. CMP-N-trimethyl-2-aminoethylphosphonate + 1,2-Diacyl-sn-glycerol <=> CMP + Diacylglyceryl-N-trimethyl-2-aminoethylphosphonate (R04922, EC 2.7.8.2). Catalysed by choline/ethanolamine phosphotransferase: bbc.
beta-D-Fructose 6-phosphate <=> alpha-D-Glucose 6-phosphate. alpha-D-Glucose 6-phosphate <=> beta-D-Fructose 6-phosphate (R02740, EC 5.3.1.9). Catalysed by glucose-6-phosphate isomerase: Pgi.
2-Deoxy-D-ribose 1-phosphate <=> 2-Deoxy-D-ribose 5-phosphate (R02749, EC 5.4.2.7). Catalysed by phosphoglucomutase / phosphopentomutase: Pgm2a.
2-Deoxy-D-ribose 5-phosphate <=> D-Glyceraldehyde 3-phosphate. 2-Deoxy-D-ribose 5-phosphate <=> D-Glyceraldehyde 3-phosphate + Acetaldehyde (R01066, EC 4.1.2.4). Catalysed by deoxyribose-phosphate aldolase: Dera (105265256).
2-Deoxy-D-ribose 5-phosphate <=> Deoxyribose. 2-Deoxy-D-ribose 5-phosphate + ADP <=> Deoxyribose + ATP (R02750, EC 2.7.1.15). Catalysed by ribokinase: 105270676.
P1,P4-Bis(5'-xanthosyl) tetraphosphate <=> XTP. P1,P4-Bis(5'-xanthosyl) tetraphosphate + H2O <=> XTP + Xanthosine 5'-phosphate (R02805, EC 3.6.1.17). Catalysed by bis(5'-nucleosidyl)-tetraphosphatase: Apf.
XTP <=> Xanthosine 5'-phosphate. XTP + H2O <=> Xanthosine 5'-phosphate + Diphosphate (R02720, EC 3.6.1.66). Catalysed by XTP/dITP diphosphohydrolase: 105269496.
5-Hydroxyindoleacetaldehyde <=> Serotonin. Serotonin + H2O + Oxygen <=> 5-Hydroxyindoleacetaldehyde + Ammonia + Hydrogen peroxide (R02908, EC 1.4.3.4). Catalysed by monoamine oxidase: shps.
Pantetheine <=> Pantetheine 4'-phosphate. ATP + Pantetheine <=> ADP + Pantetheine 4'-phosphate (R02971, EC 2.7.1.33). Catalysed by type II pantothenate kinase: fbl.
5(S)-HPETE <=> 5(S)-HETE. 2 Glutathione + 5(S)-HPETE <=> Glutathione disulfide + 5(S)-HETE + H2O (R07034, EC 1.11.1.12). Catalysed by phospholipid-hydroperoxide glutathione peroxidase: 105269323.
3-Mercaptolactate <=> Mercaptopyruvate. 3-Mercaptolactate + NAD+ <=> Mercaptopyruvate + NADH + H+ (R03104, EC 1.1.1.27). Catalysed by L-lactate dehydrogenase: 105274077, Ldh.
4-Trimethylammoniobutanal <=> 4-Trimethylammoniobutanoate. 4-Trimethylammoniobutanal + NAD+ + H2O <=> 4-Trimethylammoniobutanoate + NADH + H+ (R03283, EC 1.2.1.3). Catalysed by aldehyde dehydrogenase (NAD+): 105266406, 105267149, Aldh; aldehyde dehydrogenase family 7 member A1: Aldh7A1.
Pseudouridine <=> Pseudouridine 5'-phosphate. ATP + Pseudouridine <=> ADP + Pseudouridine 5'-phosphate (R03315, EC 2.7.1.83). Catalysed by pseudouridylate synthase / pseudouridine kinase: 105271564.
Protein lysine <=> Procollagen 5-hydroxy-L-lysine. Protein lysine + 2-Oxoglutarate + Oxygen <=> Procollagen 5-hydroxy-L-lysine + Succinate + CO2 (R03376, EC 1.14.11.4). Catalysed by lysyl hydroxylase/galactosyltransferase/glucosyltransferase: 105272692; procollagen-lysine,2-oxoglutarate 5-dioxygenase, invertebrate: 105271821.
Procollagen 5-hydroxy-L-lysine <=> 5-(D-Galactosyloxy)-L-lysine-procollagen. UDP-alpha-D-galactose + Procollagen 5-hydroxy-L-lysine <=> UDP + 5-(D-Galactosyloxy)-L-lysine-procollagen (R03380, EC 2.4.1.50). Catalysed by collagen beta-1,O-galactosyltransferase: 105273998; lysyl hydroxylase/galactosyltransferase/glucosyltransferase: 105272692.
L-Hydroxylysine <=> 5-Phosphooxy-L-lysine. GTP + L-Hydroxylysine <=> GDP + 5-Phosphooxy-L-lysine (R03378, EC 2.7.1.81). Catalysed by hydroxylysine kinase: 105264629.
1-(1-Alkenyl)-sn-glycero-3-phosphoethanolamine <=> sn-Glycero-3-phosphoethanolamine. 1-(1-Alkenyl)-sn-glycero-3-phosphoethanolamine + H2O <=> Aldehyde + sn-Glycero-3-phosphoethanolamine (R03415, EC 3.3.2.2). Catalysed by alkenylglycerophosphocholine hydrolase: 105263477.
1D-myo-Inositol 3,4,5,6-tetrakisphosphate <=> 1D-myo-Inositol 1,3,4,5,6-pentakisphosphate. ATP + 1D-myo-Inositol 3,4,5,6-tetrakisphosphate <=> ADP + 1D-myo-Inositol 1,3,4,5,6-pentakisphosphate (R03479, EC 2.7.1.134). Catalysed by inositol-1,3,4-trisphosphate 5/6-kinase / inositol-tetrakisphosphate 1-kinase: 105270176.
Phylloquinone <=> Vitamin K1 epoxide. Phylloquinone + Oxidized dithiothreitol + H2O <=> Vitamin K1 epoxide + Dithiothreitol (R03511, EC 1.17.4.4). Catalysed by vitamin-K-epoxide reductase (warfarin-sensitive): Vkor (105264909).
Vitamin K1 epoxide <=> Phylloquinol. Gla protein + Vitamin K1 epoxide + H2O <=> Gla protein precursor + Phylloquinol + CO2 + Oxygen (R05144, EC 4.1.1.90). Catalysed by vitamin K-dependent gamma-carboxylase: GC (105266142).
2-Hydroxyglutarate <=> 2-Oxoglutarate. 2-Hydroxyglutarate + FAD <=> 2-Oxoglutarate + FADH2 (R03534, EC 1.1.99.2). Catalysed by 2-hydroxyglutarate dehydrogenase: L2HGDH (105269212).
Carbamate <=> Carbamoyl phosphate. ATP + Carbamate <=> ADP + Carbamoyl phosphate (R01395, EC 6.3.5.5). Catalysed by carbamoyl-phosphate synthase / aspartate carbamoyltransferase / dihydroorotase: rudimentary.
Hydrogen selenide <=> Selenophosphoric acid. ATP + Hydrogen selenide + H2O <=> AMP + Selenophosphoric acid + Orthophosphate (R03595, EC 2.7.9.3). Catalysed by selenide, water dikinase: Sps1 (105270998).
Selenophosphoric acid <=> L-Selenocysteinyl-tRNA(Sec). O-Phosphoseryl-tRNA(Sec) + Selenophosphoric acid + H2O <=> L-Selenocysteinyl-tRNA(Sec) + 2 Orthophosphate (R08224, EC 2.9.1.2). Catalysed by O-phospho-L-seryl-tRNASec:L-selenocysteinyl-tRNA synthase: SecS (105265502).
Linoleate <=> Phosphatidylcholine. Phosphatidylcholine + H2O <=> 1-Acyl-sn-glycero-3-phosphocholine + Linoleate (R07064, EC 3.1.1.4). Catalysed by secretory phospholipase A2: 105263031, 105263978, GXIVsPLA2, 105269184; calcium-independent phospholipase A2: iPLA2-VIA.
Glutaminyl-tRNA <=> L-Glutamine. ATP + L-Glutamine + tRNA(Gln) <=> AMP + Diphosphate + Glutaminyl-tRNA (R03652, EC 6.1.1.18). Catalysed by glutaminyl-tRNA synthetase: GlnRS (105269428).
2-Dehydro-3-deoxy-L-fuconate <=> L-Fuconate. L-Fuconate <=> 2-Dehydro-3-deoxy-L-fuconate + H2O (R03688, EC 4.2.1.68). Catalysed by L-fuconate dehydratase: 105272416.
Aminoacetone <=> Methylglyoxal. Aminoacetone + H2O + Oxygen <=> Methylglyoxal + Ammonia + Hydrogen peroxide (R02529, EC 1.4.3.4). Catalysed by monoamine oxidase: shps.
Tryparedoxin <=> Tryparedoxin disulfide. 2'-Deoxyribonucleoside diphosphate + Tryparedoxin disulfide + H2O <=> Ribonucleoside diphosphate + Tryparedoxin (R08363, EC 1.17.4.1). Catalysed by ribonucleoside-diphosphate reductase subunit M1: 105271421, 105271603; ribonucleoside-diphosphate reductase subunit M2: RnrS.
